Pentose phosphate pathway in Lysinibacillus fusiformis RB 21
Subsystem of EMBL GEMs Lysinibacillus fusiformis RB 21, a genome-scale metabolic model of Lysinibacillus fusiformis RB 21. It holds 6 reactions and 5 genes.
The model file names no subsystems; reactions are grouped by the subsystem or pathway that their identifiers have in BiGG, VMH, KEGG or MetaCyc, so a group may be only a fragment of its pathway.

reaction | equation | compartment | EC | gene rule | PMID
GND: Phosphogluconate dehydrogenase | 6-Phospho-D-gluconate + NADP+ => CO2 + NADPH + D-Ribulose 5-phosphate | cytosol | 1.1.1.44 | gnd | -
RPE: Ribulose 5-phosphate 3-epimerase | D-Ribulose 5-phosphate <=> D-Xylulose 5-phosphate | cytosol | 5.1.3.1 | rpe | -
TKT1: Transketolase | Alpha-D-Ribose 5-phosphate + D-Xylulose 5-phosphate <=> Glyceraldehyde 3-phosphate + Sedoheptulose 7-phosphate | cytosol | 2.2.1.1 | tkt | -
TALA: Transaldolase | Glyceraldehyde 3-phosphate + Sedoheptulose 7-phosphate <=> D-Erythrose 4-phosphate + D-Fructose 6-phosphate | cytosol | 2.2.1.2 | fsa | -
TKT2: Transketolase | D-Erythrose 4-phosphate + D-Xylulose 5-phosphate <=> D-Fructose 6-phosphate + Glyceraldehyde 3-phosphate | cytosol | 2.2.1.1 | tkt | -
RPI: Ribose-5-phosphate isomerase | Alpha-D-Ribose 5-phosphate <=> D-Ribulose 5-phosphate | cytosol | 5.3.1.6 | rpiB | -

Genes: gnd, rpe, rpiB, fsa, tkt